Pyrimidine synthesis in Bifidobacterium dentium ATCC 27678
Subsystem of AGORA2 Bifidobacterium dentium ATCC 27678, a genome-scale metabolic model of Bifidobacterium dentium ATCC 27678, version 2.01. It holds 13 reactions and 19 genes.

1. Carbamoyl-Phosphate Synthase (Glutamine-Hydrolysing) (CBPS), EC 6.3.5.5
   2 ATP + L-glutamine + H2O + Bicarbonate -> 2 ADP + Carbamoyl phosphate + L-glutamate + 2 H+ + phosphate  (cytosol)
   Genes: 473819.7.2153_1.peg or 473819.7.5_4.peg

2. aspartate carbamoyltransferase (ASPCT), EC 2.1.3.2
   L-aspartate + Carbamoyl phosphate -> N-Carbamoyl-L-aspartate + H+ + phosphate  (cytosol)
   Genes: 473819.7.1824_5.peg

3. Dihydroorotase (DHORTS), EC 3.5.2.3
   (S)-dihydroorotate + H2O <-> N-Carbamoyl-L-aspartate + H+  (cytosol)
   Genes: 473819.7.1822_6.peg

4. CTP Synthase (Glutamine) (CTPS2), EC 6.3.4.2
   ATP + L-glutamine + H2O + UTP -> ADP + CTP + L-glutamate + 2 H+ + phosphate  (cytosol)
   Genes: 473819.7.1881_19.peg

5. dihydoorotic acid dehydrogenase (quinone8) (DHORD2), EC 1.3.5.2
   (S)-dihydroorotate + Ubiquinone-8 -> Orotate + Ubiquinol-8  (cytosol)
   Genes: 473819.7.452_12.peg

6. Orotidine-5-phosphate pyrophosphate phosphoribosyltransferase (OROTPT), EC 2.4.2.10
   Orotate + 5-Phospho-alpha-D-ribose 1-diphosphate -> Orotidine 5-phosphate + Diphosphate  (cytosol)
   Genes: 473819.7.1818_13.peg

7. Orotidine-5-Phosphate Decarboxylase (OMPDC), EC 4.1.1.23
   H+ + Orotidine 5-phosphate -> CO2 + UMP  (cytosol)
   Genes: 473819.7.1821_14.peg or 473819.7.2152_14.peg

8. dihydroorotic acid (menaquinone-8) (DHORD5), EC 1.3.5.2
   (S)-dihydroorotate + Menaquinone 8 -> Menaquinol 8 + Orotate  (cytosol)
   Genes: 473819.7.452_12.peg

9. (S)-Dihydroorotateoxygen oxidoreductase (DHORDi), EC 1.3.3.1
   (S)-dihydroorotate + O2 -> Hydrogen peroxide + Orotate  (cytosol)
   Genes: (6666666.58910.peg.459 or 6666666.58910.peg.1185) or (6666666.58910.peg.1865 and 6666666.58910.peg.1864)

10. Uridine Kinase (ATP:Uridine) (URIK1), EC 2.7.1.213, 2.7.1.48
   ATP + Uridine -> ADP + H+ + UMP  (cytosol)
   Genes: 6666666.58910.peg.2121

11. uridine kinase (GTP:Uridine) (URIK2), EC 2.7.1.48
   GTP + Uridine -> GDP + H+ + UMP  (cytosol)
   Genes: 6666666.58910.peg.2121

12. uridine kinase (ITP:Uridine) (URIK3), EC 2.7.1.48
   ITP(3-) + Uridine -> H+ + IDP(3-) + UMP  (cytosol)
   Genes: 6666666.58910.peg.2121

13. yUMP synthetase (YUMPS), EC 4.2.1.70
   alpha-D-Ribose 5-phosphate + uracil <-> H2O + Pseudouridine 5-phosphate  (cytosol)
   Genes: (6666666.58910.peg.280 and 6666666.58910.peg.273) or (6666666.58910.peg.89 and 6666666.58910.peg.1386 and 6666666.58910.peg.1798)

Genes: 473819.7.1824_5.peg, 473819.7.2153_1.peg, 473819.7.5_4.peg, 473819.7.1881_19.peg, 473819.7.452_12.peg, 6666666.58910.peg.459, 6666666.58910.peg.1185, 6666666.58910.peg.1865, 6666666.58910.peg.1864, 473819.7.1822_6.peg, 473819.7.1821_14.peg, 473819.7.2152_14.peg, 473819.7.1818_13.peg, 6666666.58910.peg.2121, 6666666.58910.peg.280, 6666666.58910.peg.273, 6666666.58910.peg.89, 6666666.58910.peg.1386, 6666666.58910.peg.1798